One subsystem of KBase model GCF_000025005.1, a genome-scale metabolic model of Thermobaculum terrenum ATCC BAA-798: 8 reactions and 9 genes.
The model file names no subsystems; reactions are grouped by the subsystem or pathway that their identifiers have in BiGG, VMH, KEGG or MetaCyc, so a group may be only a fragment of its pathway.

1. acetyl-CoA:3-methyl-2-oxobutanoate C-acetyltransferase (thioester-hydrolysing, carboxymethyl-forming), EC 2.3.3.13, 4.1.3.12
   H2O + Acetyl-CoA + 3-Methyl-2-oxobutanoate -> CoA + H+ + 2-Isopropylmalate  (cytosol)
   Genes: TTER_RS00950
   KEGG R01213

2. 2-Isopropylmalate hydro-lyase, EC 4.2.1.33
   2-Isopropylmalate <-> H2O + 2-Isopropylmaleate  (cytosol)
   Genes: (TTER_RS13890 and TTER_RS00975) or (TTER_RS13885 and TTER_RS00970) or (TTER_RS13885 and TTER_RS13890 and TTER_RS00975 and TTER_RS00970)
   KEGG R03968

3. 3-Isopropylmalate hydro-lyase, EC 4.2.1.33
   3-Isopropylmalate <-> H2O + 2-Isopropylmaleate  (cytosol)
   Genes: (TTER_RS13890 and TTER_RS00975) or (TTER_RS13885 and TTER_RS00970) or (TTER_RS13885 and TTER_RS13890 and TTER_RS00975 and TTER_RS00970)
   KEGG R04001

4. (S)-2-Aceto-2-hydroxybutanoate:NADP+ oxidoreductase (isomerizing), EC 1.1.1.86, 5.4.99.3
   2-Aceto-2-hydroxybutanoate <-> (R)-3-Hydroxy-3-methyl-2-oxopentanoate  (cytosol)
   Genes: TTER_RS00945
   KEGG R05069

5. (R)-2,3-Dihydroxy-3-methylpentanoate:NADP+ oxidoreductase (isomerizing), EC 1.1.1.86
   NADP + 2,3-Dihydroxy-3-methylvalerate <-> NADPH + H+ + (R)-3-Hydroxy-3-methyl-2-oxopentanoate  (cytosol)
   Genes: TTER_RS00945
   KEGG R05068

6. 3-Isopropylmalate:NAD+ oxidoreductase, EC 1.1.1.85
   NAD + 3-Isopropylmalate <-> NADH + H+ + 2-isopropyl-3-oxosuccinate  (cytosol)
   Genes: TTER_RS00960
   KEGG R04426

7. (R)-2,3-Dihydroxy-3-methylpentanoate hydro-lyase, EC 4.2.1.9
   2,3-Dihydroxy-3-methylvalerate -> H2O + 3MOP  (cytosol)
   Genes: TTER_RS00980 and TTER_RS09935
   KEGG R05070

8. (R)-2,3-Dihydroxy-3-methylbutanoate:NADP+ oxidoreductase (isomerizing), EC 1.1.1.86
   NADP + 2,3-Dihydroxy-isovalerate <-> NADPH + H+ + 2-Oxo-3-hydroxyisovalerate  (cytosol)
   Genes: TTER_RS00945
   KEGG R04440

Subsystem: Valine, leucine and isoleucine biosynthesis